Peptidoglycan biosynthesis - Helicobacter pylori UM032
KEGG pathway hpyr00550
Organism: Helicobacter pylori UM032 (Prokaryotes > Bacteria > Campylobacterota > Helicobacter)
Derived from the reference map by orthology, which does not show that the pathway is active here.
Class: Metabolism > Glycan biosynthesis and metabolism

Peptidoglycan is a macromolecule made of long aminosugar strands cross-linked by short peptides. It forms the cell wall in bacteria surrounding the cytoplasmic membrane. The glycan strands are typically comprised of repeating N-acetylglucosamine (GlcNAc) and N-acetylmuramic acid (MurNAc) disaccharides. Each MurNAc is linked to a peptide of three to five amino acid residues. Disaccharide subunits are first assembled on the cytoplasmic side of the bacterial membrane on a polyisoprenoid anchor (lipid I and II). Polymerization of disaccharide subunits by transglycosylases and cross-linking of glycan strands by transpeptidases occur on the other side of the membrane. Bacterial cell wall biosynthesis inhibitors form a major class of antibiotics.

## Reactions
UDP-N-acetyl-alpha-D-glucosamine => UDP-N-acetyl-3-(1-carboxyvinyl)-D-glucosamine. Phosphoenolpyruvate + UDP-N-acetyl-alpha-D-glucosamine <=> UDP-N-acetyl-3-(1-carboxyvinyl)-D-glucosamine + Orthophosphate (R00660, EC 2.5.1.7). Catalysed by UDP-N-acetylglucosamine 1-carboxyvinyltransferase: K747_07325.
UDP-N-acetyl-3-(1-carboxyvinyl)-D-glucosamine => UDP-N-acetylmuramate. UDP-N-acetylmuramate + NAD+ <=> UDP-N-acetyl-3-(1-carboxyvinyl)-D-glucosamine + NADH + H+ (R03191, EC 1.3.1.98). Catalysed by UDP-N-acetylmuramate dehydrogenase: murB (K747_04105).
UDP-N-acetylmuramate => UDP-N-acetylmuramoyl-L-alanine. ATP + UDP-N-acetylmuramate + L-Alanine <=> ADP + Orthophosphate + UDP-N-acetylmuramoyl-L-alanine (R03193, EC 6.3.2.8). Catalysed by UDP-N-acetylmuramate--alanine ligase: K747_07200.
UDP-N-acetylmuramoyl-L-alanine => UDP-N-acetylmuramoyl-L-alanyl-D-glutamate. ATP + UDP-N-acetylmuramoyl-L-alanine + D-Glutamate <=> ADP + Orthophosphate + UDP-N-acetylmuramoyl-L-alanyl-D-glutamate (R02783, EC 6.3.2.9). Catalysed by UDP-N-acetylmuramoylalanine--D-glutamate ligase: K747_06525.
UDP-N-acetylmuramoyl-L-alanyl-gamma-D-glutamyl-L-lysine + D-Alanyl-D-alanine => UDPMurNAc(oyl-L-Ala-D-gamma-Glu-L-Lys-D-Ala-D-Ala). ATP + UDP-N-acetylmuramoyl-L-alanyl-gamma-D-glutamyl-L-lysine + D-Alanyl-D-alanine <=> ADP + Orthophosphate + UDPMurNAc(oyl-L-Ala-D-gamma-Glu-L-Lys-D-Ala-D-Ala) (R04573, EC 6.3.2.10). Catalysed by UDP-N-acetylmuramoyl-tripeptide--D-alanyl-D-alanine ligase: K747_07900.
UDPMurNAc(oyl-L-Ala-D-gamma-Glu-L-Lys-D-Ala-D-Ala) + di-trans,poly-cis-Undecaprenyl phosphate => MurAc(oyl-L-Ala-D-gamma-Glu-L-Lys-D-Ala-D-Ala)-diphospho-undecaprenol. UDPMurNAc(oyl-L-Ala-D-gamma-Glu-L-Lys-D-Ala-D-Ala) + di-trans,poly-cis-Undecaprenyl phosphate <=> UMP + MurAc(oyl-L-Ala-D-gamma-Glu-L-Lys-D-Ala-D-Ala)-diphospho-undecaprenol (R05629, EC 2.7.8.13). Catalysed by phospho-N-acetylmuramoyl-pentapeptide-transferase: K747_06520.
MurAc(oyl-L-Ala-D-gamma-Glu-L-Lys-D-Ala-D-Ala)-diphospho-undecaprenol => Undecaprenyl-diphospho-N-acetylmuramoyl-(N-acetylglucosamine)-L-alanyl-gamma-D-glutamyl-L-lysyl-D-alanyl-D-alanine. MurAc(oyl-L-Ala-D-gamma-Glu-L-Lys-D-Ala-D-Ala)-diphospho-undecaprenol + UDP-N-acetyl-alpha-D-glucosamine <=> Undecaprenyl-diphospho-N-acetylmuramoyl-(N-acetylglucosamine)-L-alanyl-gamma-D-glutamyl-L-lysyl-D-alanyl-D-alanine + UDP (R05662, EC 2.4.1.227). Catalysed by UDP-N-acetylglucosamine--N-acetylmuramyl-(pentapeptide) pyrophosphoryl-undecaprenol N-acetylglucosamine transferase: K747_05265.
UDP-N-acetylmuramoyl-L-alanyl-D-glutamate => UDP-N-acetylmuramoyl-L-alanyl-gamma-D-glutamyl-meso-2,6-diaminopimelate. ATP + UDP-N-acetylmuramoyl-L-alanyl-D-glutamate + meso-2,6-Diaminoheptanedioate <=> ADP + Orthophosphate + UDP-N-acetylmuramoyl-L-alanyl-gamma-D-glutamyl-meso-2,6-diaminopimelate (R02788, EC 6.3.2.13). Catalysed by UDP-N-acetylmuramoyl-L-alanyl-D-glutamate--2,6-diaminopimelate ligase: K747_12660.
UDP-N-acetylmuramoyl-L-alanyl-gamma-D-glutamyl-meso-2,6-diaminopimelate + D-Alanyl-D-alanine => UDP-N-acetylmuramoyl-L-alanyl-D-glutamyl-6-carboxy-L-lysyl-D-alanyl-D-alanine. ATP + UDP-N-acetylmuramoyl-L-alanyl-gamma-D-glutamyl-meso-2,6-diaminopimelate + D-Alanyl-D-alanine <=> ADP + Orthophosphate + UDP-N-acetylmuramoyl-L-alanyl-D-glutamyl-6-carboxy-L-lysyl-D-alanyl-D-alanine (R04617, EC 6.3.2.10). Catalysed by UDP-N-acetylmuramoyl-tripeptide--D-alanyl-D-alanine ligase: K747_07900.
UDP-N-acetylmuramoyl-L-alanyl-D-glutamyl-6-carboxy-L-lysyl-D-alanyl-D-alanine + di-trans,poly-cis-Undecaprenyl phosphate => Undecaprenyl-diphospho-N-acetylmuramoyl-L-alanyl-D-glutamyl-meso-2,6-diaminopimeloyl-D-alanyl-D-alanine. UDP-N-acetylmuramoyl-L-alanyl-D-glutamyl-6-carboxy-L-lysyl-D-alanyl-D-alanine + di-trans,poly-cis-Undecaprenyl phosphate <=> UMP + Undecaprenyl-diphospho-N-acetylmuramoyl-L-alanyl-D-glutamyl-meso-2,6-diaminopimeloyl-D-alanyl-D-alanine (R05630, EC 2.7.8.13). Catalysed by phospho-N-acetylmuramoyl-pentapeptide-transferase: K747_06520.
Undecaprenyl-diphospho-N-acetylmuramoyl-L-alanyl-D-glutamyl-meso-2,6-diaminopimeloyl-D-alanyl-D-alanine => Undecaprenyl-diphospho-N-acetylmuramoyl-(N-acetylglucosamine)-L-alanyl-D-glutamyl-meso-2,6-diaminopimeloyl-D-alanyl-D-alanine. Undecaprenyl-diphospho-N-acetylmuramoyl-L-alanyl-D-glutamyl-meso-2,6-diaminopimeloyl-D-alanyl-D-alanine + UDP-N-acetyl-alpha-D-glucosamine <=> Undecaprenyl-diphospho-N-acetylmuramoyl-(N-acetylglucosamine)-L-alanyl-D-glutamyl-meso-2,6-diaminopimeloyl-D-alanyl-D-alanine + UDP (R05032, EC 2.4.1.227). Catalysed by UDP-N-acetylglucosamine--N-acetylmuramyl-(pentapeptide) pyrophosphoryl-undecaprenol N-acetylglucosamine transferase: K747_05265.
UDP-N-acetyl-3-(1-carboxyvinyl)-D-glucosamine => UDP-N-acetylmuramate. UDP-N-acetylmuramate + NADP+ <=> UDP-N-acetyl-3-(1-carboxyvinyl)-D-glucosamine + NADPH + H+ (R03192, EC 1.3.1.98). Catalysed by UDP-N-acetylmuramate dehydrogenase: murB.
D-Alanine <=> D-Alanyl-D-alanine. ATP + 2 D-Alanine <=> ADP + Orthophosphate + D-Alanyl-D-alanine (R01150, EC 6.3.2.4). Catalysed by D-alanine-D-alanine ligase: K747_11530.
trans,trans-Farnesyl diphosphate => di-trans,poly-cis-Undecaprenyl diphosphate. trans,trans-Farnesyl diphosphate + 8 Isopentenyl diphosphate <=> di-trans,poly-cis-Undecaprenyl diphosphate + 8 Diphosphate (R06447, EC 2.5.1.31). Catalysed by undecaprenyl diphosphate synthase: K747_12815.

## Other genes on the map
K747_07065: penicillin-binding protein [K05366; EC 2.4.99.28, 3.4.16.4]
K747_12535: cell division protein FtsW [K03588; EC 2.4.99.28]
K747_08395: penicillin-binding protein [K05515; EC 3.4.16.4]
K747_08355: cell division protein FstI [K03587; EC 3.4.16.4]
